Path2Models BMID000000142404: Pyruvate metabolism
Organism: Thermobacillus composti (strain DSM 18247 / JCM 13945 / KWC4)
30 reactions and 38 genes.
The model assigns no subsystems; reactions are grouped by the KEGG pathway of their KEGG reaction, so a group may be only a fragment of its pathway. Arrows are two-way because the pipeline did not curate directions.

reaction | equation | compartment | EC | gene rule | PMID
Acetyl-CoA:acetyl-CoA C-acetyltransferase | CoA + acetoacetyl-CoA(4-) ⇌ 2 acetyl-CoA(4-) | intracellular | 2.3.1.16, 2.3.1.9 | Theco_0414 | -
acetyl-CoA:enzyme N6-(dihydrolipoyl)lysine S-acetyltransferase | dihydrolipoylprotein + acetyl-CoA(4-) ⇌ CoA + [Dihydrolipoyllysine-residue acetyltransferase] S-acetyldihydrolipoyllysine | intracellular | 2.3.1.12 | Theco_1717 or Theco_1716 or Theco_1718 or Theco_1719 or Theco_1958 or Theco_1702 or Theco_1703 | -
R03270 | H(+) + [Dihydrolipoyllysine-residue acetyltransferase] S-acetyldihydrolipoyllysine + Thiamine diphosphate ⇌ 2-Hydroxyethyl-ThPP + Enzyme N6-(lipoyl)lysine | intracellular | 1.2.4.1 | Theco_1718 or Theco_1719 or Theco_1716 or Theco_1717 or Theco_1958 or Theco_1702 or Theco_1703 | -
pyruvate:thiamin diphosphate acetaldehydetransferase (decarboxylating) | H(+) + H(+) + pyruvate + Thiamine diphosphate ⇌ CO(2) + 2-Hydroxyethyl-ThPP | intracellular | 1.2.4.1, 2.2.1.6, 4.1.1.1 | Theco_1718 or Theco_1719 or Theco_1015 or Theco_1016 or Theco_1716 or Theco_1717 or Theco_1958 or Theco_1702 or Theco_1703 | -
pyruvate:ferredoxin 2-oxidoreductase (CoA-acetylating) | H(+) + CO(2) + reduced ferredoxin + acetyl-CoA(4-) ⇌ CoA + oxidized ferredoxin + pyruvate | intracellular | 1.2.7.-, 1.2.7.1 | Theco_1702 or Theco_1703 or Theco_1716 or Theco_1717 or Theco_1718 or Theco_1719 or Theco_1958 or Theco_3255 | -
ATP:pyruvate 2-O-phosphotransferase | pyruvate + ATP ⇌ H(+) + ADP + phosphoenolpyruvate | intracellular | 2.7.1.40 | Theco_2616 or Theco_1851 | -
phosphate:oxaloacetate carboxy-lyase (adding phosphate;phosphoenolpyruvate-forming) | H(+) + oxaloacetate + phosphate ⇌ CO(2) + H2O + phosphoenolpyruvate | intracellular | 4.1.1.31 | Theco_0339 | -
(S)-malate:NAD+ oxidoreductase (decarboxylating) | NAD(+) + (S)-malate ⇌ NADH(2-) + CO(2) + pyruvate | intracellular | 1.1.1.38, 1.1.1.39, 1.1.1.40, 4.1.1.3 | Theco_1483 | -
ATP:oxaloacetate carboxy-lyase (transphosphorylating;phosphoenolpyruvate-forming) | CO(2) + ADP + phosphoenolpyruvate ⇌ ATP + oxaloacetate | intracellular | 4.1.1.49 | Theco_0339 | -
(S)-malate:NAD+ oxidoreductase | H(+) + NADH(2-) + oxaloacetate ⇌ NAD(+) + (S)-malate | intracellular | 1.1.1.299, 1.1.1.37, 1.1.1.38 | Theco_2612 | -
(S)-malate hydro-lyase (fumarate-forming) | H2O + fumarate(2-) ⇌ (S)-malate | intracellular | 4.2.1.2 | Theco_1294 | -
(S)-Malate:(acceptor) oxidoreductase | H(+) + FAD + (S)-malate ⇌ H(+) + FADH2 + oxaloacetate | intracellular | 1.1.5.4, 1.1.99.16 | Theco_0050 | -
GTP:oxaloacetate carboxy-lyase (adding GTP;phosphoenolpyruvate-forming) | H(+) + oxaloacetate + GTP ⇌ CO(2) + GDP(2-) + phosphoenolpyruvate | intracellular | 4.1.1.32 | Theco_0339 | -
ITP:oxaloacetate carboxy-lyase (adding ITP; phosphoenolpyruvate-forming) | H(+) + CO(2) + phosphoenolpyruvate + IDP ⇌ ITP(3-) + oxaloacetate | intracellular | 4.1.1.32, 4.1.1.49 | Theco_0339 | -
(S)-malate:NADP+ oxidoreductase | H(+) + oxaloacetate + NADPH ⇌ NADP(+) + (S)-malate | intracellular | 1.1.1.299, 1.1.1.82 | Theco_2612 | -
NTP:pyruvate O2-phosphotransferase | pyruvate + ribonucleoside triphosphate ⇌ ribonucleoside diphosphate + phosphoenolpyruvate | intracellular | 2.7.1.40 | Theco_2616 | -
ATP:pyruvate,water phosphotransferase | H2O + pyruvate + ATP ⇌ 2 H(+) + AMP + phosphoenolpyruvate + phosphate | intracellular | 2.7.9.2 | Theco_2616 | -
enzyme N6-(dihydrolipoyl)lysine:NAD+ oxidoreductase | H(+) + NADH(2-) + Enzyme N6-(lipoyl)lysine ⇌ dihydrolipoylprotein + NAD(+) | intracellular | 1.8.1.4 | Theco_1716 or Theco_1958 or Theco_2019 or Theco_2020 or Theco_1955 or Theco_1956 or Theco_1957 or Theco_1717 or Theco_1718 or Theco_1719 or Theco_1702 or Theco_1703 | -
acetaldehyde:NAD+ oxidoreductase (CoA-acetylating) | H(+) + NADH(2-) + acetyl-CoA(4-) ⇌ CoA + acetaldehyde + NAD(+) | intracellular | 1.2.1.10 | Theco_3713 | -
Acetyl-CoA:formate C-acetyltransferase | CoA + pyruvate ⇌ acetyl-CoA(4-) + formate | intracellular | 1.97.1.4, 2.3.1.54 | Theco_3255 or Theco_1702 or Theco_1703 or Theco_1716 or Theco_1717 or Theco_1718 or Theco_1719 or Theco_1958 | -
acetyl-CoA:3-methyl-2-oxobutanoate C-acetyltransferase (thioester-hydrolysing, carboxymethyl-forming) | H2O + acetyl-CoA(4-) + 3-methyl-2-oxobutanoate ⇌ H(+) + CoA + (2S)-2-isopropylmalate(2-) | intracellular | 2.3.3.13, 4.1.3.12 | Theco_1018 or Theco_1440 or Theco_3006 | -
acetyl-CoA:phosphate acetyltransferase | CoA + acetyl phosphate(2-) ⇌ acetyl-CoA(4-) + phosphate | intracellular | 2.3.1.8 | Theco_2018 | -
acetyl adenylate:CoA acetyltransferase | H(+) + AMP + acetyl-CoA(4-) ⇌ CoA + acetyl AMP | intracellular | 6.2.1.1 | Theco_2216 | -
ATP:acetate adenylyltransferase | H(+) + acetate + ATP ⇌ diphosphate(3-) + acetyl AMP | intracellular | 6.2.1.1 | Theco_2216 | -
diphosphate:acetate phosphotransferase | acetyl phosphate(2-) + phosphate ⇌ diphosphate(3-) + acetate | intracellular | 2.7.2.12 | Theco_1806 | -
ATP:acetate phosphotransferase | acetyl phosphate(2-) + ADP ⇌ acetate + ATP | intracellular | 2.7.2.1, 2.7.2.15 | Theco_1806 | -
Acetate:CoA ligase (ADP-forming) | CoA + acetate + ATP ⇌ acetyl-CoA(4-) + ADP + phosphate | intracellular | 6.2.1.13 | Theco_2216 | -
Acetyl-CoA:carbon-dioxide ligase (ADP-forming) | H(+) + malonyl-CoA(5-) + ADP + phosphate ⇌ acetyl-CoA(4-) + ATP + bicarbonate | intracellular | 6.4.1.2 | Theco_1977 or Theco_1978 or Theco_2617 or Theco_2618 | -
(R)-S-Lactoylglutathione methylglyoxal-lyase (isomerizing) | methylglyoxal + glutathione ⇌ (R)-S-lactoylglutathionate(1-) | intracellular | 4.4.1.5 | Theco_0055 | -
Succinate:ubiquinone oxidoreductase | succinate(2-) + Ubiquinone ⇌ Ubiquinol + fumarate(2-) | intracellular | 1.3.5.1 | Theco_2721 or Theco_2722 or Theco_2723 | -